L-tyrosine biosynthesis II in an organism or community that the file does not name
Subsystem of filtered-Reactions.tbl (DriesClose/Validation-PaRMMoSaHN), a genome-scale metabolic model of an organism or community that the file does not name. It holds 3 reactions and 3 genes.

1. Chorismate pyruvatemutase, EC 5.4.99.5
   Chorismate → Prephenate  (cytosol)
   Genes: OCPOBL_04885

2. L-arogenate:2-oxoglutarate aminotransferase, EC 2.6.1.78
   Oxaloacetate + Pretyrosine ⇌ L-Aspartate + Prephenate  (cytosol)
   Genes: OCPOBL_02380 or OCPOBL_04985

3. L-arogenate:2-oxoglutarate aminotransferase, EC 2.6.1.79
   2-Oxoglutarate + Pretyrosine ⇌ L-Glutamate + Prephenate  (cytosol)
   Genes: OCPOBL_02380 or OCPOBL_04985

Genes: OCPOBL_04885, OCPOBL_02380, OCPOBL_04985